modelKMX_BGL (edkerk/pcSecYeastSpecies): Reactions with no subsystem (part 73 of 113)
Organism: an organism or community that the file does not name
17128 reactions and 738 genes.

- 307 ATP + 614 H2O + 307 GTP + 11 Val-tRNA(Val) + 10 Ile-tRNA(Ile) + 16 Leu-tRNA(Leu) + 3 Trp-tRNA(Trp) + 3 Met-tRNA(Met) + Cys-tRNA(Cys) + 2 His-tRNA(His) + 5 Tyr-tRNA(Tyr) + 12 Ala-tRNA(Ala) + 5 Asn-tRNA(Asn) + 5 Gln-tRNA(Gln) + 12 Gly-tRNA(Gly) + 13 Lys-tRNA(Lys) + 6 Phe-tRNA(Phe) + 7 Pro-tRNA(Pro) + 8 Ser-tRNA(Ser) + 8 Thr-tRNA(Thr) + 9 Asp-tRNA(Asp) + 7 s_0428 + 10 s_0748 -> 614 H+ + 307 ADP + 614 phosphate + 307 GDP + 11 tRNA(Val), cytoplasmic + 10 tRNA(Ile), cytoplasmic + 16 tRNA(Leu), cytoplasmic + 3 tRNA(Trp), cytoplasmic + 3 tRNA(Met), cytoplasmic + tRNA(Cys), cytoplasmic + 2 tRNA(His), cytoplasmic + 5 tRNA(Tyr), cytoplasmic + 12 tRNA(Ala), cytoplasmic + 5 tRNA(Asn), cytoplasmic + 5 tRNA(Gln), cytoplasmic + 12 tRNA(Gly), cytoplasmic + 13 tRNA(Lys), cytoplasmic + 6 tRNA(Phe), cytoplasmic + 7 tRNA(Pro), cytoplasmic + 8 tRNA(Ser), cytoplasmic + 8 tRNA(Thr), cytoplasmic + 9 tRNA(Asp), cytoplasmic + KLMA 10663 peptide + 7 s_1583 + 10 s_1591 in the cytoplasm. r_KLMA_10663_peptide_translation, no gene assigned.
- 1113 ATP + 2226 H2O + 1113 GTP + 39 Val-tRNA(Val) + 30 Ile-tRNA(Ile) + 51 Leu-tRNA(Leu) + Trp-tRNA(Trp) + 11 Met-tRNA(Met) + 3 Cys-tRNA(Cys) + 13 His-tRNA(His) + 16 Tyr-tRNA(Tyr) + 42 Ala-tRNA(Ala) + 16 Asn-tRNA(Asn) + 26 Gln-tRNA(Gln) + 32 Gly-tRNA(Gly) + 45 Lys-tRNA(Lys) + 28 Phe-tRNA(Phe) + 24 Pro-tRNA(Pro) + 28 Ser-tRNA(Ser) + 25 Thr-tRNA(Thr) + 29 Asp-tRNA(Asp) + 35 s_0428 + 62 s_0748 -> 2226 H+ + 1113 ADP + 2226 phosphate + 1113 GDP + 39 tRNA(Val), cytoplasmic + 30 tRNA(Ile), cytoplasmic + 51 tRNA(Leu), cytoplasmic + tRNA(Trp), cytoplasmic + 11 tRNA(Met), cytoplasmic + 3 tRNA(Cys), cytoplasmic + 13 tRNA(His), cytoplasmic + 16 tRNA(Tyr), cytoplasmic + 42 tRNA(Ala), cytoplasmic + 16 tRNA(Asn), cytoplasmic + 26 tRNA(Gln), cytoplasmic + 32 tRNA(Gly), cytoplasmic + 45 tRNA(Lys), cytoplasmic + 28 tRNA(Phe), cytoplasmic + 24 tRNA(Pro), cytoplasmic + 28 tRNA(Ser), cytoplasmic + 25 tRNA(Thr), cytoplasmic + 29 tRNA(Asp), cytoplasmic + KLMA 10670 peptide + 35 s_1583 + 62 s_1591 in the cytoplasm. r_KLMA_10670_peptide_translation, no gene assigned.
- 333 ATP + 666 H2O + 333 GTP + 11 Val-tRNA(Val) + 9 Ile-tRNA(Ile) + 13 Leu-tRNA(Leu) + Trp-tRNA(Trp) + 6 Met-tRNA(Met) + 5 Cys-tRNA(Cys) + 9 Tyr-tRNA(Tyr) + 3 Ala-tRNA(Ala) + 8 Asn-tRNA(Asn) + 8 Gln-tRNA(Gln) + 14 Gly-tRNA(Gly) + 17 Lys-tRNA(Lys) + 12 Phe-tRNA(Phe) + 6 Pro-tRNA(Pro) + 8 Ser-tRNA(Ser) + 5 Thr-tRNA(Thr) + 10 Asp-tRNA(Asp) + 8 s_0428 + 13 s_0748 -> 666 H+ + 333 ADP + 666 phosphate + 333 GDP + 11 tRNA(Val), cytoplasmic + 9 tRNA(Ile), cytoplasmic + 13 tRNA(Leu), cytoplasmic + tRNA(Trp), cytoplasmic + 6 tRNA(Met), cytoplasmic + 5 tRNA(Cys), cytoplasmic + 9 tRNA(Tyr), cytoplasmic + 3 tRNA(Ala), cytoplasmic + 8 tRNA(Asn), cytoplasmic + 8 tRNA(Gln), cytoplasmic + 14 tRNA(Gly), cytoplasmic + 17 tRNA(Lys), cytoplasmic + 12 tRNA(Phe), cytoplasmic + 6 tRNA(Pro), cytoplasmic + 8 tRNA(Ser), cytoplasmic + 5 tRNA(Thr), cytoplasmic + 10 tRNA(Asp), cytoplasmic + KLMA 10673 peptide + 8 s_1583 + 13 s_1591 in the cytoplasm. r_KLMA_10673_peptide_translation, no gene assigned.
- 891 ATP + 1782 H2O + 891 GTP + 33 Val-tRNA(Val) + 25 Ile-tRNA(Ile) + 38 Leu-tRNA(Leu) + 3 Trp-tRNA(Trp) + 3 Met-tRNA(Met) + 18 His-tRNA(His) + 16 Tyr-tRNA(Tyr) + 42 Ala-tRNA(Ala) + 18 Asn-tRNA(Asn) + 16 Gln-tRNA(Gln) + 42 Gly-tRNA(Gly) + 28 Lys-tRNA(Lys) + 28 Phe-tRNA(Phe) + 23 Pro-tRNA(Pro) + 28 Ser-tRNA(Ser) + 24 Thr-tRNA(Thr) + 25 Asp-tRNA(Asp) + 11 s_0428 + 24 s_0748 -> 1782 H+ + 891 ADP + 1782 phosphate + 891 GDP + 33 tRNA(Val), cytoplasmic + 25 tRNA(Ile), cytoplasmic + 38 tRNA(Leu), cytoplasmic + 3 tRNA(Trp), cytoplasmic + 3 tRNA(Met), cytoplasmic + 18 tRNA(His), cytoplasmic + 16 tRNA(Tyr), cytoplasmic + 42 tRNA(Ala), cytoplasmic + 18 tRNA(Asn), cytoplasmic + 16 tRNA(Gln), cytoplasmic + 42 tRNA(Gly), cytoplasmic + 28 tRNA(Lys), cytoplasmic + 28 tRNA(Phe), cytoplasmic + 23 tRNA(Pro), cytoplasmic + 28 tRNA(Ser), cytoplasmic + 24 tRNA(Thr), cytoplasmic + 25 tRNA(Asp), cytoplasmic + KLMA 10677 peptide + 11 s_1583 + 24 s_1591 in the cytoplasm. r_KLMA_10677_peptide_translation, no gene assigned.
- 2695 ATP + 5390 H2O + 2695 GTP + 88 Val-tRNA(Val) + 123 Ile-tRNA(Ile) + 152 Leu-tRNA(Leu) + 14 Trp-tRNA(Trp) + 41 Met-tRNA(Met) + 12 Cys-tRNA(Cys) + 17 His-tRNA(His) + 46 Tyr-tRNA(Tyr) + 86 Ala-tRNA(Ala) + 72 Asn-tRNA(Asn) + 41 Gln-tRNA(Gln) + 67 Gly-tRNA(Gly) + 81 Lys-tRNA(Lys) + 60 Phe-tRNA(Phe) + 49 Pro-tRNA(Pro) + 99 Ser-tRNA(Ser) + 75 Thr-tRNA(Thr) + 72 Asp-tRNA(Asp) + 63 s_0428 + 89 s_0748 -> 5390 H+ + 2695 ADP + 5390 phosphate + 2695 GDP + 88 tRNA(Val), cytoplasmic + 123 tRNA(Ile), cytoplasmic + 152 tRNA(Leu), cytoplasmic + 14 tRNA(Trp), cytoplasmic + 41 tRNA(Met), cytoplasmic + 12 tRNA(Cys), cytoplasmic + 17 tRNA(His), cytoplasmic + 46 tRNA(Tyr), cytoplasmic + 86 tRNA(Ala), cytoplasmic + 72 tRNA(Asn), cytoplasmic + 41 tRNA(Gln), cytoplasmic + 67 tRNA(Gly), cytoplasmic + 81 tRNA(Lys), cytoplasmic + 60 tRNA(Phe), cytoplasmic + 49 tRNA(Pro), cytoplasmic + 99 tRNA(Ser), cytoplasmic + 75 tRNA(Thr), cytoplasmic + 72 tRNA(Asp), cytoplasmic + KLMA 10678 peptide + 63 s_1583 + 89 s_1591 in the cytoplasm. r_KLMA_10678_peptide_translation, no gene assigned.
- 641 ATP + 1282 H2O + 641 GTP + 22 Val-tRNA(Val) + 18 Ile-tRNA(Ile) + 24 Leu-tRNA(Leu) + 2 Trp-tRNA(Trp) + 8 Met-tRNA(Met) + 4 Cys-tRNA(Cys) + 7 His-tRNA(His) + 12 Tyr-tRNA(Tyr) + 36 Ala-tRNA(Ala) + 10 Asn-tRNA(Asn) + 12 Gln-tRNA(Gln) + 28 Gly-tRNA(Gly) + 23 Lys-tRNA(Lys) + 11 Phe-tRNA(Phe) + 13 Pro-tRNA(Pro) + 17 Ser-tRNA(Ser) + 23 Thr-tRNA(Thr) + 16 Asp-tRNA(Asp) + 9 s_0428 + 25 s_0748 -> 1282 H+ + 641 ADP + 1282 phosphate + 641 GDP + 22 tRNA(Val), cytoplasmic + 18 tRNA(Ile), cytoplasmic + 24 tRNA(Leu), cytoplasmic + 2 tRNA(Trp), cytoplasmic + 8 tRNA(Met), cytoplasmic + 4 tRNA(Cys), cytoplasmic + 7 tRNA(His), cytoplasmic + 12 tRNA(Tyr), cytoplasmic + 36 tRNA(Ala), cytoplasmic + 10 tRNA(Asn), cytoplasmic + 12 tRNA(Gln), cytoplasmic + 28 tRNA(Gly), cytoplasmic + 23 tRNA(Lys), cytoplasmic + 11 tRNA(Phe), cytoplasmic + 13 tRNA(Pro), cytoplasmic + 17 tRNA(Ser), cytoplasmic + 23 tRNA(Thr), cytoplasmic + 16 tRNA(Asp), cytoplasmic + KLMA 10682 peptide + 9 s_1583 + 25 s_1591 in the cytoplasm. r_KLMA_10682_peptide_translation, no gene assigned.
- 661 ATP + 1322 H2O + 661 GTP + 23 Val-tRNA(Val) + 23 Ile-tRNA(Ile) + 40 Leu-tRNA(Leu) + 5 Trp-tRNA(Trp) + 3 Met-tRNA(Met) + 2 Cys-tRNA(Cys) + 8 His-tRNA(His) + 12 Tyr-tRNA(Tyr) + 19 Ala-tRNA(Ala) + 18 Asn-tRNA(Asn) + 12 Gln-tRNA(Gln) + 20 Gly-tRNA(Gly) + 25 Lys-tRNA(Lys) + 16 Phe-tRNA(Phe) + 17 Pro-tRNA(Pro) + 14 Ser-tRNA(Ser) + 16 Thr-tRNA(Thr) + 18 Asp-tRNA(Asp) + 12 s_0428 + 27 s_0748 -> 1322 H+ + 661 ADP + 1322 phosphate + 661 GDP + 23 tRNA(Val), cytoplasmic + 23 tRNA(Ile), cytoplasmic + 40 tRNA(Leu), cytoplasmic + 5 tRNA(Trp), cytoplasmic + 3 tRNA(Met), cytoplasmic + 2 tRNA(Cys), cytoplasmic + 8 tRNA(His), cytoplasmic + 12 tRNA(Tyr), cytoplasmic + 19 tRNA(Ala), cytoplasmic + 18 tRNA(Asn), cytoplasmic + 12 tRNA(Gln), cytoplasmic + 20 tRNA(Gly), cytoplasmic + 25 tRNA(Lys), cytoplasmic + 16 tRNA(Phe), cytoplasmic + 17 tRNA(Pro), cytoplasmic + 14 tRNA(Ser), cytoplasmic + 16 tRNA(Thr), cytoplasmic + 18 tRNA(Asp), cytoplasmic + KLMA 10683 peptide + 12 s_1583 + 27 s_1591 in the cytoplasm. r_KLMA_10683_peptide_translation, no gene assigned.
- 621 ATP + 1242 H2O + 621 GTP + 24 Val-tRNA(Val) + 16 Ile-tRNA(Ile) + 33 Leu-tRNA(Leu) + 7 Trp-tRNA(Trp) + 11 Met-tRNA(Met) + 5 Cys-tRNA(Cys) + 6 His-tRNA(His) + 16 Tyr-tRNA(Tyr) + 22 Ala-tRNA(Ala) + 10 Asn-tRNA(Asn) + 11 Gln-tRNA(Gln) + 18 Gly-tRNA(Gly) + 6 Lys-tRNA(Lys) + 16 Phe-tRNA(Phe) + 14 Pro-tRNA(Pro) + 28 Ser-tRNA(Ser) + 29 Thr-tRNA(Thr) + 12 Asp-tRNA(Asp) + 15 s_0428 + 11 s_0748 -> 1242 H+ + 621 ADP + 1242 phosphate + 621 GDP + 24 tRNA(Val), cytoplasmic + 16 tRNA(Ile), cytoplasmic + 33 tRNA(Leu), cytoplasmic + 7 tRNA(Trp), cytoplasmic + 11 tRNA(Met), cytoplasmic + 5 tRNA(Cys), cytoplasmic + 6 tRNA(His), cytoplasmic + 16 tRNA(Tyr), cytoplasmic + 22 tRNA(Ala), cytoplasmic + 10 tRNA(Asn), cytoplasmic + 11 tRNA(Gln), cytoplasmic + 18 tRNA(Gly), cytoplasmic + 6 tRNA(Lys), cytoplasmic + 16 tRNA(Phe), cytoplasmic + 14 tRNA(Pro), cytoplasmic + 28 tRNA(Ser), cytoplasmic + 29 tRNA(Thr), cytoplasmic + 12 tRNA(Asp), cytoplasmic + KLMA 10684 peptide + 15 s_1583 + 11 s_1591 in the cytoplasm. r_KLMA_10684_peptide_translation, no gene assigned.
- 571 ATP + 1142 H2O + 571 GTP + 13 Val-tRNA(Val) + 20 Ile-tRNA(Ile) + 32 Leu-tRNA(Leu) + Trp-tRNA(Trp) + 4 Met-tRNA(Met) + 2 Cys-tRNA(Cys) + 6 His-tRNA(His) + 6 Tyr-tRNA(Tyr) + 14 Ala-tRNA(Ala) + 20 Asn-tRNA(Asn) + 23 Gln-tRNA(Gln) + 9 Gly-tRNA(Gly) + 19 Lys-tRNA(Lys) + 14 Phe-tRNA(Phe) + 3 Pro-tRNA(Pro) + 24 Ser-tRNA(Ser) + 17 Thr-tRNA(Thr) + 14 Asp-tRNA(Asp) + 14 s_0428 + 30 s_0748 -> 1142 H+ + 571 ADP + 1142 phosphate + 571 GDP + 13 tRNA(Val), cytoplasmic + 20 tRNA(Ile), cytoplasmic + 32 tRNA(Leu), cytoplasmic + tRNA(Trp), cytoplasmic + 4 tRNA(Met), cytoplasmic + 2 tRNA(Cys), cytoplasmic + 6 tRNA(His), cytoplasmic + 6 tRNA(Tyr), cytoplasmic + 14 tRNA(Ala), cytoplasmic + 20 tRNA(Asn), cytoplasmic + 23 tRNA(Gln), cytoplasmic + 9 tRNA(Gly), cytoplasmic + 19 tRNA(Lys), cytoplasmic + 14 tRNA(Phe), cytoplasmic + 3 tRNA(Pro), cytoplasmic + 24 tRNA(Ser), cytoplasmic + 17 tRNA(Thr), cytoplasmic + 14 tRNA(Asp), cytoplasmic + KLMA 10689 peptide + 14 s_1583 + 30 s_1591 in the cytoplasm. r_KLMA_10689_peptide_translation, no gene assigned.
- 761 ATP + 1522 H2O + 761 GTP + 24 Val-tRNA(Val) + 27 Ile-tRNA(Ile) + 31 Leu-tRNA(Leu) + 3 Trp-tRNA(Trp) + 9 Met-tRNA(Met) + Cys-tRNA(Cys) + 9 His-tRNA(His) + 15 Tyr-tRNA(Tyr) + 23 Ala-tRNA(Ala) + 21 Asn-tRNA(Asn) + 15 Gln-tRNA(Gln) + 17 Gly-tRNA(Gly) + 32 Lys-tRNA(Lys) + 15 Phe-tRNA(Phe) + 19 Pro-tRNA(Pro) + 32 Ser-tRNA(Ser) + 27 Thr-tRNA(Thr) + 26 Asp-tRNA(Asp) + 18 s_0428 + 16 s_0748 -> 1522 H+ + 761 ADP + 1522 phosphate + 761 GDP + 24 tRNA(Val), cytoplasmic + 27 tRNA(Ile), cytoplasmic + 31 tRNA(Leu), cytoplasmic + 3 tRNA(Trp), cytoplasmic + 9 tRNA(Met), cytoplasmic + tRNA(Cys), cytoplasmic + 9 tRNA(His), cytoplasmic + 15 tRNA(Tyr), cytoplasmic + 23 tRNA(Ala), cytoplasmic + 21 tRNA(Asn), cytoplasmic + 15 tRNA(Gln), cytoplasmic + 17 tRNA(Gly), cytoplasmic + 32 tRNA(Lys), cytoplasmic + 15 tRNA(Phe), cytoplasmic + 19 tRNA(Pro), cytoplasmic + 32 tRNA(Ser), cytoplasmic + 27 tRNA(Thr), cytoplasmic + 26 tRNA(Asp), cytoplasmic + KLMA 10692 peptide + 18 s_1583 + 16 s_1591 in the cytoplasm. r_KLMA_10692_peptide_translation, no gene assigned.
- 1091 ATP + 2182 H2O + 1091 GTP + 43 Val-tRNA(Val) + 25 Ile-tRNA(Ile) + 58 Leu-tRNA(Leu) + 7 Trp-tRNA(Trp) + 10 Met-tRNA(Met) + 3 Cys-tRNA(Cys) + 6 His-tRNA(His) + 21 Tyr-tRNA(Tyr) + 48 Ala-tRNA(Ala) + 23 Asn-tRNA(Asn) + 22 Gln-tRNA(Gln) + 30 Gly-tRNA(Gly) + 39 Lys-tRNA(Lys) + 23 Phe-tRNA(Phe) + 30 Pro-tRNA(Pro) + 41 Ser-tRNA(Ser) + 39 Thr-tRNA(Thr) + 27 Asp-tRNA(Asp) + 24 s_0428 + 26 s_0748 -> 2182 H+ + 1091 ADP + 2182 phosphate + 1091 GDP + 43 tRNA(Val), cytoplasmic + 25 tRNA(Ile), cytoplasmic + 58 tRNA(Leu), cytoplasmic + 7 tRNA(Trp), cytoplasmic + 10 tRNA(Met), cytoplasmic + 3 tRNA(Cys), cytoplasmic + 6 tRNA(His), cytoplasmic + 21 tRNA(Tyr), cytoplasmic + 48 tRNA(Ala), cytoplasmic + 23 tRNA(Asn), cytoplasmic + 22 tRNA(Gln), cytoplasmic + 30 tRNA(Gly), cytoplasmic + 39 tRNA(Lys), cytoplasmic + 23 tRNA(Phe), cytoplasmic + 30 tRNA(Pro), cytoplasmic + 41 tRNA(Ser), cytoplasmic + 39 tRNA(Thr), cytoplasmic + 27 tRNA(Asp), cytoplasmic + KLMA 10695 peptide + 24 s_1583 + 26 s_1591 in the cytoplasm. r_KLMA_10695_peptide_translation, no gene assigned.
- 445 ATP + 890 H2O + 445 GTP + 20 Val-tRNA(Val) + 18 Ile-tRNA(Ile) + 20 Leu-tRNA(Leu) + Trp-tRNA(Trp) + 2 Met-tRNA(Met) + Cys-tRNA(Cys) + 5 His-tRNA(His) + 9 Tyr-tRNA(Tyr) + 12 Ala-tRNA(Ala) + 11 Asn-tRNA(Asn) + 12 Gln-tRNA(Gln) + 12 Gly-tRNA(Gly) + 18 Lys-tRNA(Lys) + 10 Phe-tRNA(Phe) + 11 Pro-tRNA(Pro) + 23 Ser-tRNA(Ser) + 9 Thr-tRNA(Thr) + 14 Asp-tRNA(Asp) + s_0428 + 13 s_0748 -> 890 H+ + 445 ADP + 890 phosphate + 445 GDP + 20 tRNA(Val), cytoplasmic + 18 tRNA(Ile), cytoplasmic + 20 tRNA(Leu), cytoplasmic + tRNA(Trp), cytoplasmic + 2 tRNA(Met), cytoplasmic + tRNA(Cys), cytoplasmic + 5 tRNA(His), cytoplasmic + 9 tRNA(Tyr), cytoplasmic + 12 tRNA(Ala), cytoplasmic + 11 tRNA(Asn), cytoplasmic + 12 tRNA(Gln), cytoplasmic + 12 tRNA(Gly), cytoplasmic + 18 tRNA(Lys), cytoplasmic + 10 tRNA(Phe), cytoplasmic + 11 tRNA(Pro), cytoplasmic + 23 tRNA(Ser), cytoplasmic + 9 tRNA(Thr), cytoplasmic + 14 tRNA(Asp), cytoplasmic + KLMA 10705 peptide + s_1583 + 13 s_1591 in the cytoplasm. r_KLMA_10705_peptide_translation, no gene assigned.
- 903 ATP + 1806 H2O + 903 GTP + 32 Val-tRNA(Val) + 21 Ile-tRNA(Ile) + 41 Leu-tRNA(Leu) + 12 Trp-tRNA(Trp) + 13 Met-tRNA(Met) + 2 Cys-tRNA(Cys) + 15 His-tRNA(His) + 16 Tyr-tRNA(Tyr) + 25 Ala-tRNA(Ala) + 21 Asn-tRNA(Asn) + 17 Gln-tRNA(Gln) + 29 Gly-tRNA(Gly) + 22 Lys-tRNA(Lys) + 20 Phe-tRNA(Phe) + 22 Pro-tRNA(Pro) + 35 Ser-tRNA(Ser) + 15 Thr-tRNA(Thr) + 40 Asp-tRNA(Asp) + 25 s_0428 + 28 s_0748 -> 1806 H+ + 903 ADP + 1806 phosphate + 903 GDP + 32 tRNA(Val), cytoplasmic + 21 tRNA(Ile), cytoplasmic + 41 tRNA(Leu), cytoplasmic + 12 tRNA(Trp), cytoplasmic + 13 tRNA(Met), cytoplasmic + 2 tRNA(Cys), cytoplasmic + 15 tRNA(His), cytoplasmic + 16 tRNA(Tyr), cytoplasmic + 25 tRNA(Ala), cytoplasmic + 21 tRNA(Asn), cytoplasmic + 17 tRNA(Gln), cytoplasmic + 29 tRNA(Gly), cytoplasmic + 22 tRNA(Lys), cytoplasmic + 20 tRNA(Phe), cytoplasmic + 22 tRNA(Pro), cytoplasmic + 35 tRNA(Ser), cytoplasmic + 15 tRNA(Thr), cytoplasmic + 40 tRNA(Asp), cytoplasmic + KLMA 10707 peptide + 25 s_1583 + 28 s_1591 in the cytoplasm. r_KLMA_10707_peptide_translation, no gene assigned.
- 2415 ATP + 4830 H2O + 2415 GTP + 80 Val-tRNA(Val) + 90 Ile-tRNA(Ile) + 133 Leu-tRNA(Leu) + 13 Trp-tRNA(Trp) + 37 Met-tRNA(Met) + 15 Cys-tRNA(Cys) + 25 His-tRNA(His) + 35 Tyr-tRNA(Tyr) + 92 Ala-tRNA(Ala) + 38 Asn-tRNA(Asn) + 38 Gln-tRNA(Gln) + 72 Gly-tRNA(Gly) + 79 Lys-tRNA(Lys) + 66 Phe-tRNA(Phe) + 62 Pro-tRNA(Pro) + 82 Ser-tRNA(Ser) + 64 Thr-tRNA(Thr) + 67 Asp-tRNA(Asp) + 44 s_0428 + 75 s_0748 -> 4830 H+ + 2415 ADP + 4830 phosphate + 2415 GDP + 80 tRNA(Val), cytoplasmic + 90 tRNA(Ile), cytoplasmic + 133 tRNA(Leu), cytoplasmic + 13 tRNA(Trp), cytoplasmic + 37 tRNA(Met), cytoplasmic + 15 tRNA(Cys), cytoplasmic + 25 tRNA(His), cytoplasmic + 35 tRNA(Tyr), cytoplasmic + 92 tRNA(Ala), cytoplasmic + 38 tRNA(Asn), cytoplasmic + 38 tRNA(Gln), cytoplasmic + 72 tRNA(Gly), cytoplasmic + 79 tRNA(Lys), cytoplasmic + 66 tRNA(Phe), cytoplasmic + 62 tRNA(Pro), cytoplasmic + 82 tRNA(Ser), cytoplasmic + 64 tRNA(Thr), cytoplasmic + 67 tRNA(Asp), cytoplasmic + KLMA 10710 peptide + 44 s_1583 + 75 s_1591 in the cytoplasm. r_KLMA_10710_peptide_translation, no gene assigned.
- 1285 ATP + 2570 H2O + 1285 GTP + 58 Val-tRNA(Val) + 43 Ile-tRNA(Ile) + 45 Leu-tRNA(Leu) + Trp-tRNA(Trp) + 12 Met-tRNA(Met) + 4 His-tRNA(His) + 8 Tyr-tRNA(Tyr) + 67 Ala-tRNA(Ala) + 27 Asn-tRNA(Asn) + 30 Gln-tRNA(Gln) + 45 Gly-tRNA(Gly) + 53 Lys-tRNA(Lys) + 21 Phe-tRNA(Phe) + 24 Pro-tRNA(Pro) + 42 Ser-tRNA(Ser) + 39 Thr-tRNA(Thr) + 40 Asp-tRNA(Asp) + 31 s_0428 + 52 s_0748 -> 2570 H+ + 1285 ADP + 2570 phosphate + 1285 GDP + 58 tRNA(Val), cytoplasmic + 43 tRNA(Ile), cytoplasmic + 45 tRNA(Leu), cytoplasmic + tRNA(Trp), cytoplasmic + 12 tRNA(Met), cytoplasmic + 4 tRNA(His), cytoplasmic + 8 tRNA(Tyr), cytoplasmic + 67 tRNA(Ala), cytoplasmic + 27 tRNA(Asn), cytoplasmic + 30 tRNA(Gln), cytoplasmic + 45 tRNA(Gly), cytoplasmic + 53 tRNA(Lys), cytoplasmic + 21 tRNA(Phe), cytoplasmic + 24 tRNA(Pro), cytoplasmic + 42 tRNA(Ser), cytoplasmic + 39 tRNA(Thr), cytoplasmic + 40 tRNA(Asp), cytoplasmic + KLMA 10712 peptide + 31 s_1583 + 52 s_1591 in the cytoplasm. r_KLMA_10712_peptide_translation, no gene assigned.
- 637 ATP + 1274 H2O + 637 GTP + 27 Val-tRNA(Val) + 20 Ile-tRNA(Ile) + 28 Leu-tRNA(Leu) + 3 Trp-tRNA(Trp) + 12 Met-tRNA(Met) + 8 Cys-tRNA(Cys) + 10 His-tRNA(His) + 19 Tyr-tRNA(Tyr) + 13 Ala-tRNA(Ala) + 16 Asn-tRNA(Asn) + 11 Gln-tRNA(Gln) + 19 Gly-tRNA(Gly) + 15 Lys-tRNA(Lys) + 13 Phe-tRNA(Phe) + 13 Pro-tRNA(Pro) + 21 Ser-tRNA(Ser) + 13 Thr-tRNA(Thr) + 21 Asp-tRNA(Asp) + 14 s_0428 + 22 s_0748 -> 1274 H+ + 637 ADP + 1274 phosphate + 637 GDP + 27 tRNA(Val), cytoplasmic + 20 tRNA(Ile), cytoplasmic + 28 tRNA(Leu), cytoplasmic + 3 tRNA(Trp), cytoplasmic + 12 tRNA(Met), cytoplasmic + 8 tRNA(Cys), cytoplasmic + 10 tRNA(His), cytoplasmic + 19 tRNA(Tyr), cytoplasmic + 13 tRNA(Ala), cytoplasmic + 16 tRNA(Asn), cytoplasmic + 11 tRNA(Gln), cytoplasmic + 19 tRNA(Gly), cytoplasmic + 15 tRNA(Lys), cytoplasmic + 13 tRNA(Phe), cytoplasmic + 13 tRNA(Pro), cytoplasmic + 21 tRNA(Ser), cytoplasmic + 13 tRNA(Thr), cytoplasmic + 21 tRNA(Asp), cytoplasmic + KLMA 10714 peptide + 14 s_1583 + 22 s_1591 in the cytoplasm. r_KLMA_10714_peptide_translation, no gene assigned.
- 323 ATP + 646 H2O + 323 GTP + 16 Val-tRNA(Val) + 16 Ile-tRNA(Ile) + 21 Leu-tRNA(Leu) + 4 Met-tRNA(Met) + 6 Cys-tRNA(Cys) + 6 Tyr-tRNA(Tyr) + 21 Ala-tRNA(Ala) + 2 Asn-tRNA(Asn) + 6 Gln-tRNA(Gln) + 22 Gly-tRNA(Gly) + 3 Lys-tRNA(Lys) + 9 Phe-tRNA(Phe) + 5 Pro-tRNA(Pro) + 8 Ser-tRNA(Ser) + 7 Thr-tRNA(Thr) + 4 Asp-tRNA(Asp) + 4 s_0428 + s_0748 -> 646 H+ + 323 ADP + 646 phosphate + 323 GDP + 16 tRNA(Val), cytoplasmic + 16 tRNA(Ile), cytoplasmic + 21 tRNA(Leu), cytoplasmic + 4 tRNA(Met), cytoplasmic + 6 tRNA(Cys), cytoplasmic + 6 tRNA(Tyr), cytoplasmic + 21 tRNA(Ala), cytoplasmic + 2 tRNA(Asn), cytoplasmic + 6 tRNA(Gln), cytoplasmic + 22 tRNA(Gly), cytoplasmic + 3 tRNA(Lys), cytoplasmic + 9 tRNA(Phe), cytoplasmic + 5 tRNA(Pro), cytoplasmic + 8 tRNA(Ser), cytoplasmic + 7 tRNA(Thr), cytoplasmic + 4 tRNA(Asp), cytoplasmic + KLMA 10717 peptide + 4 s_1583 + s_1591 in the cytoplasm. r_KLMA_10717_peptide_translation, no gene assigned.
- 537 ATP + 1074 H2O + 537 GTP + 21 Val-tRNA(Val) + 15 Ile-tRNA(Ile) + 27 Leu-tRNA(Leu) + 3 Trp-tRNA(Trp) + 6 Met-tRNA(Met) + 2 Cys-tRNA(Cys) + 5 His-tRNA(His) + 9 Tyr-tRNA(Tyr) + 24 Ala-tRNA(Ala) + 6 Asn-tRNA(Asn) + 6 Gln-tRNA(Gln) + 28 Gly-tRNA(Gly) + 20 Lys-tRNA(Lys) + 8 Phe-tRNA(Phe) + 6 Pro-tRNA(Pro) + 15 Ser-tRNA(Ser) + 13 Thr-tRNA(Thr) + 17 Asp-tRNA(Asp) + 16 s_0428 + 21 s_0748 -> 1074 H+ + 537 ADP + 1074 phosphate + 537 GDP + 21 tRNA(Val), cytoplasmic + 15 tRNA(Ile), cytoplasmic + 27 tRNA(Leu), cytoplasmic + 3 tRNA(Trp), cytoplasmic + 6 tRNA(Met), cytoplasmic + 2 tRNA(Cys), cytoplasmic + 5 tRNA(His), cytoplasmic + 9 tRNA(Tyr), cytoplasmic + 24 tRNA(Ala), cytoplasmic + 6 tRNA(Asn), cytoplasmic + 6 tRNA(Gln), cytoplasmic + 28 tRNA(Gly), cytoplasmic + 20 tRNA(Lys), cytoplasmic + 8 tRNA(Phe), cytoplasmic + 6 tRNA(Pro), cytoplasmic + 15 tRNA(Ser), cytoplasmic + 13 tRNA(Thr), cytoplasmic + 17 tRNA(Asp), cytoplasmic + KLMA 10731 peptide + 16 s_1583 + 21 s_1591 in the cytoplasm. r_KLMA_10731_peptide_translation, no gene assigned.
- 437 ATP + 874 H2O + 437 GTP + 13 Val-tRNA(Val) + 19 Ile-tRNA(Ile) + 25 Leu-tRNA(Leu) + 6 Met-tRNA(Met) + 5 Cys-tRNA(Cys) + 3 His-tRNA(His) + 8 Tyr-tRNA(Tyr) + 10 Ala-tRNA(Ala) + 5 Asn-tRNA(Asn) + 7 Gln-tRNA(Gln) + 17 Gly-tRNA(Gly) + 13 Lys-tRNA(Lys) + 11 Phe-tRNA(Phe) + 10 Pro-tRNA(Pro) + 11 Ser-tRNA(Ser) + 12 Thr-tRNA(Thr) + 16 Asp-tRNA(Asp) + 14 s_0428 + 13 s_0748 -> 874 H+ + 437 ADP + 874 phosphate + 437 GDP + 13 tRNA(Val), cytoplasmic + 19 tRNA(Ile), cytoplasmic + 25 tRNA(Leu), cytoplasmic + 6 tRNA(Met), cytoplasmic + 5 tRNA(Cys), cytoplasmic + 3 tRNA(His), cytoplasmic + 8 tRNA(Tyr), cytoplasmic + 10 tRNA(Ala), cytoplasmic + 5 tRNA(Asn), cytoplasmic + 7 tRNA(Gln), cytoplasmic + 17 tRNA(Gly), cytoplasmic + 13 tRNA(Lys), cytoplasmic + 11 tRNA(Phe), cytoplasmic + 10 tRNA(Pro), cytoplasmic + 11 tRNA(Ser), cytoplasmic + 12 tRNA(Thr), cytoplasmic + 16 tRNA(Asp), cytoplasmic + KLMA 10735 peptide + 14 s_1583 + 13 s_1591 in the cytoplasm. r_KLMA_10735_peptide_translation, no gene assigned.
- 863 ATP + 1726 H2O + 863 GTP + 28 Val-tRNA(Val) + 17 Ile-tRNA(Ile) + 27 Leu-tRNA(Leu) + 12 Trp-tRNA(Trp) + 13 Met-tRNA(Met) + 8 Cys-tRNA(Cys) + 11 His-tRNA(His) + 24 Tyr-tRNA(Tyr) + 28 Ala-tRNA(Ala) + 19 Asn-tRNA(Asn) + 12 Gln-tRNA(Gln) + 21 Gly-tRNA(Gly) + 33 Lys-tRNA(Lys) + 32 Phe-tRNA(Phe) + 27 Pro-tRNA(Pro) + 27 Ser-tRNA(Ser) + 19 Thr-tRNA(Thr) + 24 Asp-tRNA(Asp) + 19 s_0428 + 30 s_0748 -> 1726 H+ + 863 ADP + 1726 phosphate + 863 GDP + 28 tRNA(Val), cytoplasmic + 17 tRNA(Ile), cytoplasmic + 27 tRNA(Leu), cytoplasmic + 12 tRNA(Trp), cytoplasmic + 13 tRNA(Met), cytoplasmic + 8 tRNA(Cys), cytoplasmic + 11 tRNA(His), cytoplasmic + 24 tRNA(Tyr), cytoplasmic + 28 tRNA(Ala), cytoplasmic + 19 tRNA(Asn), cytoplasmic + 12 tRNA(Gln), cytoplasmic + 21 tRNA(Gly), cytoplasmic + 33 tRNA(Lys), cytoplasmic + 32 tRNA(Phe), cytoplasmic + 27 tRNA(Pro), cytoplasmic + 27 tRNA(Ser), cytoplasmic + 19 tRNA(Thr), cytoplasmic + 24 tRNA(Asp), cytoplasmic + KLMA 10739 peptide + 19 s_1583 + 30 s_1591 in the cytoplasm. r_KLMA_10739_peptide_translation, no gene assigned.
- 663 ATP + 1326 H2O + 663 GTP + 23 Val-tRNA(Val) + 24 Ile-tRNA(Ile) + 37 Leu-tRNA(Leu) + 3 Trp-tRNA(Trp) + 6 Met-tRNA(Met) + 8 Cys-tRNA(Cys) + 15 His-tRNA(His) + 14 Tyr-tRNA(Tyr) + 7 Ala-tRNA(Ala) + 20 Asn-tRNA(Asn) + 13 Gln-tRNA(Gln) + 22 Gly-tRNA(Gly) + 26 Lys-tRNA(Lys) + 17 Phe-tRNA(Phe) + 13 Pro-tRNA(Pro) + 21 Ser-tRNA(Ser) + 15 Thr-tRNA(Thr) + 20 Asp-tRNA(Asp) + 10 s_0428 + 17 s_0748 -> 1326 H+ + 663 ADP + 1326 phosphate + 663 GDP + 23 tRNA(Val), cytoplasmic + 24 tRNA(Ile), cytoplasmic + 37 tRNA(Leu), cytoplasmic + 3 tRNA(Trp), cytoplasmic + 6 tRNA(Met), cytoplasmic + 8 tRNA(Cys), cytoplasmic + 15 tRNA(His), cytoplasmic + 14 tRNA(Tyr), cytoplasmic + 7 tRNA(Ala), cytoplasmic + 20 tRNA(Asn), cytoplasmic + 13 tRNA(Gln), cytoplasmic + 22 tRNA(Gly), cytoplasmic + 26 tRNA(Lys), cytoplasmic + 17 tRNA(Phe), cytoplasmic + 13 tRNA(Pro), cytoplasmic + 21 tRNA(Ser), cytoplasmic + 15 tRNA(Thr), cytoplasmic + 20 tRNA(Asp), cytoplasmic + KLMA 10741 peptide + 10 s_1583 + 17 s_1591 in the cytoplasm. r_KLMA_10741_peptide_translation, no gene assigned.
- 1017 ATP + 2034 H2O + 1017 GTP + 39 Val-tRNA(Val) + 42 Ile-tRNA(Ile) + 37 Leu-tRNA(Leu) + 4 Trp-tRNA(Trp) + 7 Met-tRNA(Met) + 3 Cys-tRNA(Cys) + 3 His-tRNA(His) + 17 Tyr-tRNA(Tyr) + 49 Ala-tRNA(Ala) + 28 Asn-tRNA(Asn) + 14 Gln-tRNA(Gln) + 43 Gly-tRNA(Gly) + 37 Lys-tRNA(Lys) + 22 Phe-tRNA(Phe) + 21 Pro-tRNA(Pro) + 33 Ser-tRNA(Ser) + 31 Thr-tRNA(Thr) + 23 Asp-tRNA(Asp) + 17 s_0428 + 38 s_0748 -> 2034 H+ + 1017 ADP + 2034 phosphate + 1017 GDP + 39 tRNA(Val), cytoplasmic + 42 tRNA(Ile), cytoplasmic + 37 tRNA(Leu), cytoplasmic + 4 tRNA(Trp), cytoplasmic + 7 tRNA(Met), cytoplasmic + 3 tRNA(Cys), cytoplasmic + 3 tRNA(His), cytoplasmic + 17 tRNA(Tyr), cytoplasmic + 49 tRNA(Ala), cytoplasmic + 28 tRNA(Asn), cytoplasmic + 14 tRNA(Gln), cytoplasmic + 43 tRNA(Gly), cytoplasmic + 37 tRNA(Lys), cytoplasmic + 22 tRNA(Phe), cytoplasmic + 21 tRNA(Pro), cytoplasmic + 33 tRNA(Ser), cytoplasmic + 31 tRNA(Thr), cytoplasmic + 23 tRNA(Asp), cytoplasmic + KLMA 10742 peptide + 17 s_1583 + 38 s_1591 in the cytoplasm. r_KLMA_10742_peptide_translation, no gene assigned.
- 713 ATP + 1426 H2O + 713 GTP + 23 Val-tRNA(Val) + 16 Ile-tRNA(Ile) + 44 Leu-tRNA(Leu) + 4 Trp-tRNA(Trp) + 5 Met-tRNA(Met) + 10 Cys-tRNA(Cys) + 8 His-tRNA(His) + 15 Tyr-tRNA(Tyr) + 23 Ala-tRNA(Ala) + 18 Asn-tRNA(Asn) + 13 Gln-tRNA(Gln) + 16 Gly-tRNA(Gly) + 26 Lys-tRNA(Lys) + 16 Phe-tRNA(Phe) + 16 Pro-tRNA(Pro) + 25 Ser-tRNA(Ser) + 15 Thr-tRNA(Thr) + 19 Asp-tRNA(Asp) + 11 s_0428 + 33 s_0748 -> 1426 H+ + 713 ADP + 1426 phosphate + 713 GDP + 23 tRNA(Val), cytoplasmic + 16 tRNA(Ile), cytoplasmic + 44 tRNA(Leu), cytoplasmic + 4 tRNA(Trp), cytoplasmic + 5 tRNA(Met), cytoplasmic + 10 tRNA(Cys), cytoplasmic + 8 tRNA(His), cytoplasmic + 15 tRNA(Tyr), cytoplasmic + 23 tRNA(Ala), cytoplasmic + 18 tRNA(Asn), cytoplasmic + 13 tRNA(Gln), cytoplasmic + 16 tRNA(Gly), cytoplasmic + 26 tRNA(Lys), cytoplasmic + 16 tRNA(Phe), cytoplasmic + 16 tRNA(Pro), cytoplasmic + 25 tRNA(Ser), cytoplasmic + 15 tRNA(Thr), cytoplasmic + 19 tRNA(Asp), cytoplasmic + KLMA 10747 peptide + 11 s_1583 + 33 s_1591 in the cytoplasm. r_KLMA_10747_peptide_translation, no gene assigned.
- 625 ATP + 1250 H2O + 625 GTP + 15 Val-tRNA(Val) + 27 Ile-tRNA(Ile) + 39 Leu-tRNA(Leu) + 2 Trp-tRNA(Trp) + 6 Met-tRNA(Met) + 2 Cys-tRNA(Cys) + 6 His-tRNA(His) + 13 Tyr-tRNA(Tyr) + 22 Ala-tRNA(Ala) + 14 Asn-tRNA(Asn) + 12 Gln-tRNA(Gln) + 15 Gly-tRNA(Gly) + 24 Lys-tRNA(Lys) + 12 Phe-tRNA(Phe) + 10 Pro-tRNA(Pro) + 23 Ser-tRNA(Ser) + 14 Thr-tRNA(Thr) + 24 Asp-tRNA(Asp) + 11 s_0428 + 21 s_0748 -> 1250 H+ + 625 ADP + 1250 phosphate + 625 GDP + 15 tRNA(Val), cytoplasmic + 27 tRNA(Ile), cytoplasmic + 39 tRNA(Leu), cytoplasmic + 2 tRNA(Trp), cytoplasmic + 6 tRNA(Met), cytoplasmic + 2 tRNA(Cys), cytoplasmic + 6 tRNA(His), cytoplasmic + 13 tRNA(Tyr), cytoplasmic + 22 tRNA(Ala), cytoplasmic + 14 tRNA(Asn), cytoplasmic + 12 tRNA(Gln), cytoplasmic + 15 tRNA(Gly), cytoplasmic + 24 tRNA(Lys), cytoplasmic + 12 tRNA(Phe), cytoplasmic + 10 tRNA(Pro), cytoplasmic + 23 tRNA(Ser), cytoplasmic + 14 tRNA(Thr), cytoplasmic + 24 tRNA(Asp), cytoplasmic + KLMA 10752 peptide + 11 s_1583 + 21 s_1591 in the cytoplasm. r_KLMA_10752_peptide_translation, no gene assigned.
- 547 ATP + 1094 H2O + 547 GTP + 16 Val-tRNA(Val) + 30 Ile-tRNA(Ile) + 39 Leu-tRNA(Leu) + 8 Trp-tRNA(Trp) + 7 Met-tRNA(Met) + 5 Cys-tRNA(Cys) + 9 His-tRNA(His) + 16 Tyr-tRNA(Tyr) + 8 Ala-tRNA(Ala) + 9 Asn-tRNA(Asn) + 11 Gln-tRNA(Gln) + 6 Gly-tRNA(Gly) + 14 Lys-tRNA(Lys) + 15 Phe-tRNA(Phe) + 14 Pro-tRNA(Pro) + 27 Ser-tRNA(Ser) + 20 Thr-tRNA(Thr) + 6 Asp-tRNA(Asp) + 8 s_0428 + 5 s_0748 -> 1094 H+ + 547 ADP + 1094 phosphate + 547 GDP + 16 tRNA(Val), cytoplasmic + 30 tRNA(Ile), cytoplasmic + 39 tRNA(Leu), cytoplasmic + 8 tRNA(Trp), cytoplasmic + 7 tRNA(Met), cytoplasmic + 5 tRNA(Cys), cytoplasmic + 9 tRNA(His), cytoplasmic + 16 tRNA(Tyr), cytoplasmic + 8 tRNA(Ala), cytoplasmic + 9 tRNA(Asn), cytoplasmic + 11 tRNA(Gln), cytoplasmic + 6 tRNA(Gly), cytoplasmic + 14 tRNA(Lys), cytoplasmic + 15 tRNA(Phe), cytoplasmic + 14 tRNA(Pro), cytoplasmic + 27 tRNA(Ser), cytoplasmic + 20 tRNA(Thr), cytoplasmic + 6 tRNA(Asp), cytoplasmic + KLMA 10762 peptide + 8 s_1583 + 5 s_1591 in the cytoplasm. r_KLMA_10762_peptide_translation, no gene assigned.
- 1113 ATP + 2226 H2O + 1113 GTP + 35 Val-tRNA(Val) + 32 Ile-tRNA(Ile) + 48 Leu-tRNA(Leu) + 9 Trp-tRNA(Trp) + 11 Met-tRNA(Met) + 19 His-tRNA(His) + 14 Tyr-tRNA(Tyr) + 47 Ala-tRNA(Ala) + 34 Asn-tRNA(Asn) + 15 Gln-tRNA(Gln) + 39 Gly-tRNA(Gly) + 43 Lys-tRNA(Lys) + 37 Phe-tRNA(Phe) + 15 Pro-tRNA(Pro) + 43 Ser-tRNA(Ser) + 39 Thr-tRNA(Thr) + 27 Asp-tRNA(Asp) + 10 s_0428 + 39 s_0748 -> 2226 H+ + 1113 ADP + 2226 phosphate + 1113 GDP + 35 tRNA(Val), cytoplasmic + 32 tRNA(Ile), cytoplasmic + 48 tRNA(Leu), cytoplasmic + 9 tRNA(Trp), cytoplasmic + 11 tRNA(Met), cytoplasmic + 19 tRNA(His), cytoplasmic + 14 tRNA(Tyr), cytoplasmic + 47 tRNA(Ala), cytoplasmic + 34 tRNA(Asn), cytoplasmic + 15 tRNA(Gln), cytoplasmic + 39 tRNA(Gly), cytoplasmic + 43 tRNA(Lys), cytoplasmic + 37 tRNA(Phe), cytoplasmic + 15 tRNA(Pro), cytoplasmic + 43 tRNA(Ser), cytoplasmic + 39 tRNA(Thr), cytoplasmic + 27 tRNA(Asp), cytoplasmic + KLMA 10763 peptide + 10 s_1583 + 39 s_1591 in the cytoplasm. r_KLMA_10763_peptide_translation, no gene assigned.
- 789 ATP + 1578 H2O + 789 GTP + 35 Val-tRNA(Val) + 33 Ile-tRNA(Ile) + 31 Leu-tRNA(Leu) + Trp-tRNA(Trp) + 7 Met-tRNA(Met) + 8 Cys-tRNA(Cys) + 11 His-tRNA(His) + 11 Tyr-tRNA(Tyr) + 29 Ala-tRNA(Ala) + 23 Asn-tRNA(Asn) + 8 Gln-tRNA(Gln) + 25 Gly-tRNA(Gly) + 27 Lys-tRNA(Lys) + 16 Phe-tRNA(Phe) + 10 Pro-tRNA(Pro) + 31 Ser-tRNA(Ser) + 17 Thr-tRNA(Thr) + 28 Asp-tRNA(Asp) + 18 s_0428 + 25 s_0748 -> 1578 H+ + 789 ADP + 1578 phosphate + 789 GDP + 35 tRNA(Val), cytoplasmic + 33 tRNA(Ile), cytoplasmic + 31 tRNA(Leu), cytoplasmic + tRNA(Trp), cytoplasmic + 7 tRNA(Met), cytoplasmic + 8 tRNA(Cys), cytoplasmic + 11 tRNA(His), cytoplasmic + 11 tRNA(Tyr), cytoplasmic + 29 tRNA(Ala), cytoplasmic + 23 tRNA(Asn), cytoplasmic + 8 tRNA(Gln), cytoplasmic + 25 tRNA(Gly), cytoplasmic + 27 tRNA(Lys), cytoplasmic + 16 tRNA(Phe), cytoplasmic + 10 tRNA(Pro), cytoplasmic + 31 tRNA(Ser), cytoplasmic + 17 tRNA(Thr), cytoplasmic + 28 tRNA(Asp), cytoplasmic + KLMA 10771 peptide + 18 s_1583 + 25 s_1591 in the cytoplasm. r_KLMA_10771_peptide_translation, no gene assigned.
- 3859 ATP + 7718 H2O + 3859 GTP + 126 Val-tRNA(Val) + 113 Ile-tRNA(Ile) + 251 Leu-tRNA(Leu) + 18 Trp-tRNA(Trp) + 42 Met-tRNA(Met) + 19 Cys-tRNA(Cys) + 43 His-tRNA(His) + 46 Tyr-tRNA(Tyr) + 110 Ala-tRNA(Ala) + 121 Asn-tRNA(Asn) + 91 Gln-tRNA(Gln) + 78 Gly-tRNA(Gly) + 140 Lys-tRNA(Lys) + 62 Phe-tRNA(Phe) + 80 Pro-tRNA(Pro) + 162 Ser-tRNA(Ser) + 108 Thr-tRNA(Thr) + 117 Asp-tRNA(Asp) + 74 s_0428 + 128 s_0748 -> 7718 H+ + 3859 ADP + 7718 phosphate + 3859 GDP + 126 tRNA(Val), cytoplasmic + 113 tRNA(Ile), cytoplasmic + 251 tRNA(Leu), cytoplasmic + 18 tRNA(Trp), cytoplasmic + 42 tRNA(Met), cytoplasmic + 19 tRNA(Cys), cytoplasmic + 43 tRNA(His), cytoplasmic + 46 tRNA(Tyr), cytoplasmic + 110 tRNA(Ala), cytoplasmic + 121 tRNA(Asn), cytoplasmic + 91 tRNA(Gln), cytoplasmic + 78 tRNA(Gly), cytoplasmic + 140 tRNA(Lys), cytoplasmic + 62 tRNA(Phe), cytoplasmic + 80 tRNA(Pro), cytoplasmic + 162 tRNA(Ser), cytoplasmic + 108 tRNA(Thr), cytoplasmic + 117 tRNA(Asp), cytoplasmic + KLMA 10772 peptide + 74 s_1583 + 128 s_1591 in the cytoplasm. r_KLMA_10772_peptide_translation, no gene assigned.
- 775 ATP + 1550 H2O + 775 GTP + 20 Val-tRNA(Val) + 34 Ile-tRNA(Ile) + 41 Leu-tRNA(Leu) + 5 Trp-tRNA(Trp) + 9 Met-tRNA(Met) + 8 Cys-tRNA(Cys) + 12 His-tRNA(His) + 12 Tyr-tRNA(Tyr) + 28 Ala-tRNA(Ala) + 22 Asn-tRNA(Asn) + 13 Gln-tRNA(Gln) + 18 Gly-tRNA(Gly) + 20 Lys-tRNA(Lys) + 17 Phe-tRNA(Phe) + 14 Pro-tRNA(Pro) + 30 Ser-tRNA(Ser) + 21 Thr-tRNA(Thr) + 21 Asp-tRNA(Asp) + 16 s_0428 + 26 s_0748 -> 1550 H+ + 775 ADP + 1550 phosphate + 775 GDP + 20 tRNA(Val), cytoplasmic + 34 tRNA(Ile), cytoplasmic + 41 tRNA(Leu), cytoplasmic + 5 tRNA(Trp), cytoplasmic + 9 tRNA(Met), cytoplasmic + 8 tRNA(Cys), cytoplasmic + 12 tRNA(His), cytoplasmic + 12 tRNA(Tyr), cytoplasmic + 28 tRNA(Ala), cytoplasmic + 22 tRNA(Asn), cytoplasmic + 13 tRNA(Gln), cytoplasmic + 18 tRNA(Gly), cytoplasmic + 20 tRNA(Lys), cytoplasmic + 17 tRNA(Phe), cytoplasmic + 14 tRNA(Pro), cytoplasmic + 30 tRNA(Ser), cytoplasmic + 21 tRNA(Thr), cytoplasmic + 21 tRNA(Asp), cytoplasmic + KLMA 10781 peptide + 16 s_1583 + 26 s_1591 in the cytoplasm. r_KLMA_10781_peptide_translation, no gene assigned.
- 637 ATP + 1274 H2O + 637 GTP + 14 Val-tRNA(Val) + 26 Ile-tRNA(Ile) + 40 Leu-tRNA(Leu) + 12 Trp-tRNA(Trp) + 8 Met-tRNA(Met) + 5 Cys-tRNA(Cys) + 7 His-tRNA(His) + 18 Tyr-tRNA(Tyr) + 15 Ala-tRNA(Ala) + 8 Asn-tRNA(Asn) + 8 Gln-tRNA(Gln) + 23 Gly-tRNA(Gly) + 15 Lys-tRNA(Lys) + 28 Phe-tRNA(Phe) + 13 Pro-tRNA(Pro) + 21 Ser-tRNA(Ser) + 20 Thr-tRNA(Thr) + 10 Asp-tRNA(Asp) + 11 s_0428 + 16 s_0748 -> 1274 H+ + 637 ADP + 1274 phosphate + 637 GDP + 14 tRNA(Val), cytoplasmic + 26 tRNA(Ile), cytoplasmic + 40 tRNA(Leu), cytoplasmic + 12 tRNA(Trp), cytoplasmic + 8 tRNA(Met), cytoplasmic + 5 tRNA(Cys), cytoplasmic + 7 tRNA(His), cytoplasmic + 18 tRNA(Tyr), cytoplasmic + 15 tRNA(Ala), cytoplasmic + 8 tRNA(Asn), cytoplasmic + 8 tRNA(Gln), cytoplasmic + 23 tRNA(Gly), cytoplasmic + 15 tRNA(Lys), cytoplasmic + 28 tRNA(Phe), cytoplasmic + 13 tRNA(Pro), cytoplasmic + 21 tRNA(Ser), cytoplasmic + 20 tRNA(Thr), cytoplasmic + 10 tRNA(Asp), cytoplasmic + KLMA 10782 peptide + 11 s_1583 + 16 s_1591 in the cytoplasm. r_KLMA_10782_peptide_translation, no gene assigned.
- 563 ATP + 1126 H2O + 563 GTP + 32 Val-tRNA(Val) + 13 Ile-tRNA(Ile) + 15 Leu-tRNA(Leu) + 5 Trp-tRNA(Trp) + 7 Met-tRNA(Met) + 4 Cys-tRNA(Cys) + 5 His-tRNA(His) + 13 Tyr-tRNA(Tyr) + 28 Ala-tRNA(Ala) + 14 Asn-tRNA(Asn) + 10 Gln-tRNA(Gln) + 22 Gly-tRNA(Gly) + 21 Lys-tRNA(Lys) + 12 Phe-tRNA(Phe) + 13 Pro-tRNA(Pro) + 18 Ser-tRNA(Ser) + 19 Thr-tRNA(Thr) + 10 Asp-tRNA(Asp) + 4 s_0428 + 16 s_0748 -> 1126 H+ + 563 ADP + 1126 phosphate + 563 GDP + 32 tRNA(Val), cytoplasmic + 13 tRNA(Ile), cytoplasmic + 15 tRNA(Leu), cytoplasmic + 5 tRNA(Trp), cytoplasmic + 7 tRNA(Met), cytoplasmic + 4 tRNA(Cys), cytoplasmic + 5 tRNA(His), cytoplasmic + 13 tRNA(Tyr), cytoplasmic + 28 tRNA(Ala), cytoplasmic + 14 tRNA(Asn), cytoplasmic + 10 tRNA(Gln), cytoplasmic + 22 tRNA(Gly), cytoplasmic + 21 tRNA(Lys), cytoplasmic + 12 tRNA(Phe), cytoplasmic + 13 tRNA(Pro), cytoplasmic + 18 tRNA(Ser), cytoplasmic + 19 tRNA(Thr), cytoplasmic + 10 tRNA(Asp), cytoplasmic + KLMA 10783 peptide + 4 s_1583 + 16 s_1591 in the cytoplasm. r_KLMA_10783_peptide_translation, no gene assigned.
- 941 ATP + 1882 H2O + 941 GTP + 43 Val-tRNA(Val) + 30 Ile-tRNA(Ile) + 32 Leu-tRNA(Leu) + 4 Trp-tRNA(Trp) + 9 Met-tRNA(Met) + 5 Cys-tRNA(Cys) + 10 His-tRNA(His) + 20 Tyr-tRNA(Tyr) + 32 Ala-tRNA(Ala) + 25 Asn-tRNA(Asn) + 10 Gln-tRNA(Gln) + 46 Gly-tRNA(Gly) + 41 Lys-tRNA(Lys) + 18 Phe-tRNA(Phe) + 13 Pro-tRNA(Pro) + 27 Ser-tRNA(Ser) + 30 Thr-tRNA(Thr) + 24 Asp-tRNA(Asp) + 15 s_0428 + 36 s_0748 -> 1882 H+ + 941 ADP + 1882 phosphate + 941 GDP + 43 tRNA(Val), cytoplasmic + 30 tRNA(Ile), cytoplasmic + 32 tRNA(Leu), cytoplasmic + 4 tRNA(Trp), cytoplasmic + 9 tRNA(Met), cytoplasmic + 5 tRNA(Cys), cytoplasmic + 10 tRNA(His), cytoplasmic + 20 tRNA(Tyr), cytoplasmic + 32 tRNA(Ala), cytoplasmic + 25 tRNA(Asn), cytoplasmic + 10 tRNA(Gln), cytoplasmic + 46 tRNA(Gly), cytoplasmic + 41 tRNA(Lys), cytoplasmic + 18 tRNA(Phe), cytoplasmic + 13 tRNA(Pro), cytoplasmic + 27 tRNA(Ser), cytoplasmic + 30 tRNA(Thr), cytoplasmic + 24 tRNA(Asp), cytoplasmic + KLMA 10787 peptide + 15 s_1583 + 36 s_1591 in the cytoplasm. r_KLMA_10787_peptide_translation, no gene assigned.
- 903 ATP + 1806 H2O + 903 GTP + 29 Val-tRNA(Val) + 51 Ile-tRNA(Ile) + 44 Leu-tRNA(Leu) + 15 Trp-tRNA(Trp) + 17 Met-tRNA(Met) + 14 Cys-tRNA(Cys) + 7 His-tRNA(His) + 24 Tyr-tRNA(Tyr) + 27 Ala-tRNA(Ala) + 21 Asn-tRNA(Asn) + 15 Gln-tRNA(Gln) + 22 Gly-tRNA(Gly) + 21 Lys-tRNA(Lys) + 36 Phe-tRNA(Phe) + 15 Pro-tRNA(Pro) + 29 Ser-tRNA(Ser) + 28 Thr-tRNA(Thr) + 12 Asp-tRNA(Asp) + 11 s_0428 + 13 s_0748 -> 1806 H+ + 903 ADP + 1806 phosphate + 903 GDP + 29 tRNA(Val), cytoplasmic + 51 tRNA(Ile), cytoplasmic + 44 tRNA(Leu), cytoplasmic + 15 tRNA(Trp), cytoplasmic + 17 tRNA(Met), cytoplasmic + 14 tRNA(Cys), cytoplasmic + 7 tRNA(His), cytoplasmic + 24 tRNA(Tyr), cytoplasmic + 27 tRNA(Ala), cytoplasmic + 21 tRNA(Asn), cytoplasmic + 15 tRNA(Gln), cytoplasmic + 22 tRNA(Gly), cytoplasmic + 21 tRNA(Lys), cytoplasmic + 36 tRNA(Phe), cytoplasmic + 15 tRNA(Pro), cytoplasmic + 29 tRNA(Ser), cytoplasmic + 28 tRNA(Thr), cytoplasmic + 12 tRNA(Asp), cytoplasmic + KLMA 10788 peptide + 11 s_1583 + 13 s_1591 in the cytoplasm. r_KLMA_10788_peptide_translation, no gene assigned.
- 1169 ATP + 2338 H2O + 1169 GTP + 44 Val-tRNA(Val) + 47 Ile-tRNA(Ile) + 61 Leu-tRNA(Leu) + 11 Trp-tRNA(Trp) + 17 Met-tRNA(Met) + 13 Cys-tRNA(Cys) + 8 His-tRNA(His) + 15 Tyr-tRNA(Tyr) + 41 Ala-tRNA(Ala) + 28 Asn-tRNA(Asn) + 14 Gln-tRNA(Gln) + 44 Gly-tRNA(Gly) + 30 Lys-tRNA(Lys) + 35 Phe-tRNA(Phe) + 32 Pro-tRNA(Pro) + 52 Ser-tRNA(Ser) + 35 Thr-tRNA(Thr) + 14 Asp-tRNA(Asp) + 18 s_0428 + 25 s_0748 -> 2338 H+ + 1169 ADP + 2338 phosphate + 1169 GDP + 44 tRNA(Val), cytoplasmic + 47 tRNA(Ile), cytoplasmic + 61 tRNA(Leu), cytoplasmic + 11 tRNA(Trp), cytoplasmic + 17 tRNA(Met), cytoplasmic + 13 tRNA(Cys), cytoplasmic + 8 tRNA(His), cytoplasmic + 15 tRNA(Tyr), cytoplasmic + 41 tRNA(Ala), cytoplasmic + 28 tRNA(Asn), cytoplasmic + 14 tRNA(Gln), cytoplasmic + 44 tRNA(Gly), cytoplasmic + 30 tRNA(Lys), cytoplasmic + 35 tRNA(Phe), cytoplasmic + 32 tRNA(Pro), cytoplasmic + 52 tRNA(Ser), cytoplasmic + 35 tRNA(Thr), cytoplasmic + 14 tRNA(Asp), cytoplasmic + KLMA 10789 peptide + 18 s_1583 + 25 s_1591 in the cytoplasm. r_KLMA_10789_peptide_translation, no gene assigned.
- 1663 ATP + 3326 H2O + 1663 GTP + 49 Val-tRNA(Val) + 49 Ile-tRNA(Ile) + 100 Leu-tRNA(Leu) + 3 Trp-tRNA(Trp) + 19 Met-tRNA(Met) + 8 Cys-tRNA(Cys) + 21 His-tRNA(His) + 23 Tyr-tRNA(Tyr) + 35 Ala-tRNA(Ala) + 50 Asn-tRNA(Asn) + 36 Gln-tRNA(Gln) + 26 Gly-tRNA(Gly) + 68 Lys-tRNA(Lys) + 34 Phe-tRNA(Phe) + 30 Pro-tRNA(Pro) + 87 Ser-tRNA(Ser) + 36 Thr-tRNA(Thr) + 62 Asp-tRNA(Asp) + 37 s_0428 + 58 s_0748 -> 3326 H+ + 1663 ADP + 3326 phosphate + 1663 GDP + 49 tRNA(Val), cytoplasmic + 49 tRNA(Ile), cytoplasmic + 100 tRNA(Leu), cytoplasmic + 3 tRNA(Trp), cytoplasmic + 19 tRNA(Met), cytoplasmic + 8 tRNA(Cys), cytoplasmic + 21 tRNA(His), cytoplasmic + 23 tRNA(Tyr), cytoplasmic + 35 tRNA(Ala), cytoplasmic + 50 tRNA(Asn), cytoplasmic + 36 tRNA(Gln), cytoplasmic + 26 tRNA(Gly), cytoplasmic + 68 tRNA(Lys), cytoplasmic + 34 tRNA(Phe), cytoplasmic + 30 tRNA(Pro), cytoplasmic + 87 tRNA(Ser), cytoplasmic + 36 tRNA(Thr), cytoplasmic + 62 tRNA(Asp), cytoplasmic + KLMA 10794 peptide + 37 s_1583 + 58 s_1591 in the cytoplasm. r_KLMA_10794_peptide_translation, no gene assigned.
- 951 ATP + 1902 H2O + 951 GTP + 35 Val-tRNA(Val) + 33 Ile-tRNA(Ile) + 47 Leu-tRNA(Leu) + 3 Trp-tRNA(Trp) + 10 Met-tRNA(Met) + 5 Cys-tRNA(Cys) + 7 His-tRNA(His) + 15 Tyr-tRNA(Tyr) + 21 Ala-tRNA(Ala) + 23 Asn-tRNA(Asn) + 28 Gln-tRNA(Gln) + 32 Gly-tRNA(Gly) + 35 Lys-tRNA(Lys) + 28 Phe-tRNA(Phe) + 13 Pro-tRNA(Pro) + 40 Ser-tRNA(Ser) + 25 Thr-tRNA(Thr) + 28 Asp-tRNA(Asp) + 24 s_0428 + 23 s_0748 -> 1902 H+ + 951 ADP + 1902 phosphate + 951 GDP + 35 tRNA(Val), cytoplasmic + 33 tRNA(Ile), cytoplasmic + 47 tRNA(Leu), cytoplasmic + 3 tRNA(Trp), cytoplasmic + 10 tRNA(Met), cytoplasmic + 5 tRNA(Cys), cytoplasmic + 7 tRNA(His), cytoplasmic + 15 tRNA(Tyr), cytoplasmic + 21 tRNA(Ala), cytoplasmic + 23 tRNA(Asn), cytoplasmic + 28 tRNA(Gln), cytoplasmic + 32 tRNA(Gly), cytoplasmic + 35 tRNA(Lys), cytoplasmic + 28 tRNA(Phe), cytoplasmic + 13 tRNA(Pro), cytoplasmic + 40 tRNA(Ser), cytoplasmic + 25 tRNA(Thr), cytoplasmic + 28 tRNA(Asp), cytoplasmic + KLMA 10797 peptide + 24 s_1583 + 23 s_1591 in the cytoplasm. r_KLMA_10797_peptide_translation, no gene assigned.